MAGs_co_9042 (ParkinsonLab/ChickenGIT_modeling): L-tryptophan degradation V (side chain pathway)
Organism: an organism or community that the file does not name
46 reactions and 5 genes.

- NAD + Ethanol <=> H+ + NADH + Acetaldehyde in the cytosol. Ethanol:NAD+ oxidoreductase (EC 1.1.1.1), encoded by MAGs_co_9042_fna4_63018_61900.
- H2O + NAD + Acetaldehyde => 2 H+ + NADH + Acetate in the cytosol. Acetaldehyde:NAD+ oxidoreductase (EC 1.2.1.3, 1.1.1.70), encoded by MAGs_co_9042_fna3_24982_23687 or MAGs_co_9042_fna4_60692_59277.
- H2O + NADP + Acetaldehyde => 2 H+ + Acetate + NADPH in the cytosol. Acetaldehyde:NADP+ oxidoreductase (EC 1.2.1.5), encoded by MAGs_co_9042_fna4_60692_59277.
- 2 H+ + NADH + beta-Alanine <=> H2O + NAD + 3-Aminopropanal in the cytosol. 3-aminopropanal:NAD+ oxidoreductase (EC 1.2.1.3, 1.1.1.70), encoded by MAGs_co_9042_fna3_24982_23687 or MAGs_co_9042_fna4_60692_59277.
- NAD + Glycerol <=> H+ + NADH + D-Glyceraldehyde in the cytosol. Glycerol:NAD+ oxidoreductase (EC 1.1.1.1), encoded by MAGs_co_9042_fna4_63018_61900.
- NAD + Retinol <=> H+ + NADH + Retinal in the cytosol. Retinol:NAD+ oxidoreductase (EC 1.1.1.1), encoded by MAGs_co_9042_fna4_63018_61900.
- H+ + NADH + Propanal <=> NAD + Optal in the cytosol. Propane-1,3-diol:NAD+ 1-oxidoreductase (EC 1.1.1.202), encoded by MAGs_co_9042_fna4_63051_61906.
- NAD + 2-phenylethanol <=> H+ + NADH + alpha-Tolualdehyde in the cytosol. Phenylethylalcohol:NAD+ oxidoreductase (EC 1.1.1.1), encoded by MAGs_co_9042_fna4_63018_61900.
- H2O + NAD + alpha-Tolualdehyde <=> H+ + NADH + PACT in the cytosol. Phenylacetaldehyde:NAD+ oxidoreductase (EC 1.2.1.5), encoded by MAGs_co_9042_fna4_60692_59277.
- H2O + NADP + alpha-Tolualdehyde <=> H+ + NADPH + PACT in the cytosol. Aldehyde:NADP+ oxidoreductase (EC 1.2.1.5), encoded by MAGs_co_9042_fna4_60692_59277.
- H2O + NAD + Protocatechuatealdehyde <=> 2 H+ + NADH + Homoprotocatechuate in the cytosol. 3,4-Dihydroxyphenylacetaldehyde:NAD+ oxidoreductase (EC 1.2.1.3, 1.1.1.70), encoded by MAGs_co_9042_fna3_24982_23687 or MAGs_co_9042_fna4_60692_59277.
- H2O + NADP + Protocatechuatealdehyde <=> 2 H+ + NADPH + Homoprotocatechuate in the cytosol. 3,4-Dihydroxyphenylacetaldehyde:NADP+ oxidoreductase (EC 1.2.1.5), encoded by MAGs_co_9042_fna4_60692_59277.
- NAD + Tyrosol <=> H+ + NADH + 4-Hydroxyphenylacetaldehyde in the cytosol. 4-Hydroxyphenylethanol:NAD+ oxidoreductase (EC 1.1.1.1), encoded by MAGs_co_9042_fna4_63018_61900.
- H2O + NAD + 4-Hydroxyphenylacetaldehyde <=> 2 H+ + NADH + 4-Hydroxyphenylacetate in the cytosol. 4-Hydroxyphenylacetaldehyde:NAD+ oxidoreductase (EC 1.2.1.5), encoded by MAGs_co_9042_fna4_60692_59268.
- H2O + NADP + 4-Hydroxyphenylacetaldehyde <=> 2 H+ + NADPH + 4-Hydroxyphenylacetate in the cytosol. 4-Hydroxyphenylacetaldehyde:NADP+ oxidoreductase (EC 1.2.1.5), encoded by MAGs_co_9042_fna4_60692_59277.
- NAD + 5beta-Cholestane-3alpha,7alpha,26-triol <=> H+ + NADH + 3alpha,7alpha-Dihydroxy-5beta-cholestan-26-al in the cytosol. rxn03282 (EC 1.1.1.1), encoded by MAGs_co_9042_fna4_63018_61900.
- NAD + 3,4-Dihydroxyphenylethyleneglycol <=> H+ + NADH + 3,4-Dihydroxymandelaldehyde in the cytosol. 3,4-Dihydroxyphenylethyleneglycol:NAD+ oxidoreductase (EC 1.1.1.1), encoded by MAGs_co_9042_fna4_63018_61900.
- H2O + NAD + 3,4-Dihydroxymandelaldehyde <=> 2 H+ + NADH + Dihydroxymandelic acid in the cytosol. 3,4-Dihydroxymandelaldehyde:NAD+ oxidoreductase (EC 1.2.1.3, 1.1.1.70), encoded by MAGs_co_9042_fna3_24982_23687 or MAGs_co_9042_fna4_60692_59277.
- H2O + NADP + 3,4-Dihydroxymandelaldehyde <=> 2 H+ + NADPH + Dihydroxymandelic acid in the cytosol. 3,4-Dihydroxymandelaldehyde:NADP+ oxidoreductase (EC 1.2.1.5), encoded by MAGs_co_9042_fna4_60692_59277.
- H2O + NAD + 3-Methoxy-4-hydroxyphenylacetaldehyde <=> 2 H+ + NADH + Homovanillate in the cytosol. 3-Methoxy-4-hydroxyphenylacetaldehyde:NAD+ oxidoreductase (EC 1.2.1.5), encoded by MAGs_co_9042_fna4_60692_59277.
- H2O + NADP + 3-Methoxy-4-hydroxyphenylacetaldehyde <=> 2 H+ + NADPH + Homovanillate in the cytosol. 3-Methoxy-4-hydroxyphenylacetaldehyde:NADP+ oxidoreductase (EC 1.2.1.5), encoded by MAGs_co_9042_fna4_60692_59277.
- H2O + NAD + 3-Methoxy-4-hydroxyphenylglycolaldehyde <=> 2 H+ + NADH + Vanillylmandelic acid in the cytosol. 3-Methoxy-4-hydroxyphenylglycolaldehyde:NAD+ oxidoreductase (EC 1.2.1.3, 1.1.1.70), encoded by MAGs_co_9042_fna3_24982_23687 or MAGs_co_9042_fna4_60692_59277.
- H2O + NADP + 3-Methoxy-4-hydroxyphenylglycolaldehyde <=> 2 H+ + NADPH + Vanillylmandelic acid in the cytosol. 3-Methoxy-4-hydroxyphenylglycolaldehyde:NADP+ oxidoreductase (EC 1.2.1.5), encoded by MAGs_co_9042_fna4_60692_59277.
- H2O + NAD + Methylimidazoleacetaldehyde <=> 2 H+ + NADH + Methylimidazoleacetate in the cytosol. 3-Methylimidazole acetaldehyde:NAD+ oxidoreductase (EC 1.2.1.5), encoded by MAGs_co_9042_fna4_60692_59277.
- NAD + Isoamyl alcohol <=> H+ + NADH + 3-Methylbutanal in the cytosol. 3-Methylbutanol:NAD(P) oxidoreductase (EC 1.1.1.1), encoded by MAGs_co_9042_fna4_63018_61900.
- NAD + 1-Naphthalenemethanol <=> H+ + NADH + 1-Naphthaldehyde in the cytosol. 1-hydroxymethylnaphthalene:NAD+ oxidoreductase (EC 1.1.1.1), encoded by MAGs_co_9042_fna4_63018_61900.
- NAD + (2-Naphthyl)methanol <=> H+ + NADH + 2-Naphthaldehyde in the cytosol. (2-naphthyl)methanol:NAD+ oxidoreductase (EC 1.1.1.1), encoded by MAGs_co_9042_fna4_63018_61900.
- NAD + Chloral hydrate => 2 H+ + NADH + Trichloroacetate in the cytosol. Chloral:NAD(P)+ oxidoreductase (EC 1.2.1.5), encoded by MAGs_co_9042_fna4_60692_59277.
- H+ + NADH + Chloral hydrate => H2O + NAD + Trichloroethanol in the cytosol. Trichloroethanol:NAD+ oxidoreductase (EC 1.1.1.1), encoded by MAGs_co_9042_fna4_63018_61900.
- H2O + NAD + Butanal => 2 H+ + NADH + Butyrate in the cytosol. aldehyde dehydrogenase [NAD(P)+] (EC 1.2.1.5), encoded by MAGs_co_9042_fna4_60692_59277.
- H2O + NADP + Indoleacetaldehyde <=> 2 H+ + NADPH + Indoleacetate in the cytosol. aldehyde dehydrogenase (indole-3-acetaldehyde, NADP), mitochondrial (EC 1.2.1.5), encoded by MAGs_co_9042_fna4_60692_59277.
- H2O + NAD + Decanal <=> 2 H+ + NADH + Decanoate in the cytosol. aldehyde dehydrogenase [NAD(P)+] (EC 1.2.1.5), encoded by MAGs_co_9042_fna4_60692_59277.
- H2O + NAD + Dodecanal <=> 2 H+ + NADH + ddca in the cytosol. aldehyde dehydrogenase [NAD(P)+] (EC 1.2.1.5), encoded by MAGs_co_9042_fna4_60692_59277.
- H2O + NAD + tetradecanal <=> 2 H+ + NADH + Myristic acid in the cytosol. aldehyde dehydrogenase [NAD(P)+] (EC 1.2.1.5), encoded by MAGs_co_9042_fna4_60692_59277.
- H2O + NAD + pentanal <=> 2 H+ + NADH + Valerate in the cytosol. aldehyde dehydrogenase [NAD(P)+] (EC 1.2.1.5), encoded by MAGs_co_9042_fna4_60692_59277.
- H2O + NAD + hexanal <=> 2 H+ + NADH + Hexanoate in the cytosol. aldehyde dehydrogenase [NAD(P)+] (EC 1.2.1.5), encoded by MAGs_co_9042_fna4_60692_59277.
- H2O + NAD + Heptanal <=> 2 H+ + NADH + HPA in the cytosol. aldehyde dehydrogenase [NAD(P)+] (EC 1.2.1.5), encoded by MAGs_co_9042_fna4_60692_59277.
- H2O + NAD + nonanal <=> 2 H+ + NADH + Nonanoate in the cytosol. aldehyde dehydrogenase [NAD(P)+] (EC 1.2.1.5), encoded by MAGs_co_9042_fna4_60692_59277.
- H+ + NADH + Aldophosphamide <=> NAD + Alcophosphamide in the cytosol. alcophosphamide:NAD+ oxidoreductase (EC 1.1.1.1), encoded by MAGs_co_9042_fna4_63018_61900.
- H2O + NAD + Aldophosphamide <=> 2 H+ + NADH + Carboxyphosphamide in the cytosol. carboxyphosphamide:NAD+ oxidoreductase (EC 1.2.1.5), encoded by MAGs_co_9042_fna4_60692_59277.
- H2O + NADP + Aldophosphamide <=> 2 H+ + NADPH + Carboxyphosphamide in the cytosol. carboxyphosphamide:NADP+ oxidoreductase (EC 1.2.1.5), encoded by MAGs_co_9042_fna4_60692_59277.
- NAD + 2-Phenyl-1,3-propanediol monocarbamate <=> H+ + NADH + 3-Carbamoyl-2-phenylpropionaldehyde in the cytosol. 2-phenyl-1,3-propanediol monocarbamate:NAD+ oxidoreductase (EC 1.1.1.1), encoded by MAGs_co_9042_fna4_63018_61900.
- H2O + NAD + 3-Carbamoyl-2-phenylpropionaldehyde <=> 2 H+ + NADH + 3-Carbamoyl-2-phenylpropionic acid in the cytosol. 3-carbamoyl-2-phenylpropionaldehyde:NAD+ oxidoreductase (EC 1.2.1.5), encoded by MAGs_co_9042_fna4_60692_59277.
- NAD + 4-Hydroxy-5-phenyltetrahydro-1,3-oxazin-2-one <=> H+ + NADH + 5-Phenyl-1,3-oxazinane-2,4-dione in the cytosol. 4-hydroxy-5-phenyltetrahydro-1,3-oxazin-2-one:NAD+ oxidoreductase (EC 1.1.1.1), encoded by MAGs_co_9042_fna4_63018_61900.
- NAD + trans-3-Chloro-2-propene-1-ol <=> H+ + NADH + 3-Chloroallyl aldehyde in the cytosol. trans-3-Chloro-2-propene-1-ol:NAD+ oxidoreductase (EC 1.1.1.1), encoded by MAGs_co_9042_fna4_63018_61900.
- NAD + cis-3-Chloro-2-propene-1-ol <=> H+ + NADH + cis-3-Chloroallyl aldehyde in the cytosol. cis-3-Chloro-2-propene-1-ol:NAD+ oxidoreductase (EC 1.1.1.1), encoded by MAGs_co_9042_fna4_63018_61900.